One subsystem of iNJ661v_SBML_xml (Fxe/biomodels), a genome-scale metabolic model of Mycobacterium tuberculosis H37Rv: 5 reactions and 7 genes.

1. serine O acetyltransferase, EC 2.3.1.30
   Acetyl-CoA + L-Serine <-> O-Acetyl-L-serine + Coenzyme-A  (cytoplasm)
   Genes: cysE

2. cysteine synthase, EC 2.5.1.47, 2.5.1.65
   O-Acetyl-L-serine + Hydrogen-sulfide -> Acetate + L-Cysteine + H  (cytoplasm)
   Genes: cysK2 or cysM or cysK1

3. O succinylhomoserine lyase reversible
   L-Cysteine + O-Succinyl-L-homoserine <-> L-Cystathionine + H + Succinate  (cytoplasm)
   Genes: metZ and metB

4. O succinylhomoserine lyase elimination  reversible, EC 2.5.1.48, 4.2.99.9, 4.3.1
   H2O + O-Succinyl-L-homoserine <-> 2-Oxobutanoate + H + Ammonium + Succinate  (cytoplasm)
   Genes: metZ and metB

5. L serine deaminase, EC 4.3.1.15, 4.3.1.17, 4.3.1.19
   L-Serine -> Ammonium + Pyruvate  (cytoplasm)
   Genes: sdaA

Subsystem: Cysteine Metabolism